AGORA2 Bacillus cereus HuA2 3: Fatty acid synthesis
Organism: Bacillus cereus HuA2 3
127 reactions and 36 genes.

reaction | equation | compartment | EC | gene rule | PMID
2-methylpropionyl-ACPmalonyl-[acyl-carrier-protein] C-acyltransferase (decarboxylating) | 2-methylpropionyl-ACP,isobutyryl-ACP + proton + Malonyl-[acyl-carrier protein] -> 4-methyl-3-oxo-pentanoyl-ACP + acyl carrier protein + Carbon dioxide | cytosol | 2.3.1.41 | IG5_RS10160 and IG5_RS10165 | -
4-methyl-3-oxo-pentanoyl-ACPNADP+ oxidoreductase | 4-methyl-3-oxo-pentanoyl-ACP + proton + Nicotinamide adenine dinucleotide phosphate - reduced <-> 4-methyl-3-hydroxy-pentanoyl-ACP + Nicotinamide adenine dinucleotide phosphate | cytosol | 1.1.1.100 | IG5_RS15665 or IG5_RS24210 or IG5_RS03660 or IG5_RS27205 or IG5_RS21475 or IG5_RS23355 or IG5_RS13790 | -
3-methylbutanoyl-ACPmalonyl-[acyl-carrier-protein] C-acyltransferase (decarboxylating) | 3-methylbutanoyl-ACP,isovaleryl-ACP + proton + Malonyl-[acyl-carrier protein] -> 5-methyl-3-oxo-hexanoyl-ACP + acyl carrier protein + Carbon dioxide | cytosol | 2.3.1.41 | IG5_RS10165 and IG5_RS10160 | -
5-methyl-3-oxo-hexanoyl-ACPNADP+ oxidoreductase | 5-methyl-3-oxo-hexanoyl-ACP + proton + Nicotinamide adenine dinucleotide phosphate - reduced <-> 5-methyl-3-hydroxy-hexanoyl-ACP + Nicotinamide adenine dinucleotide phosphate | cytosol | 1.1.1.100 | IG5_RS27205 or IG5_RS03660 or IG5_RS24210 or IG5_RS23355 or IG5_RS13790 or IG5_RS21475 or IG5_RS15665 | -
5-methyl-3-hydroxy-hexanoyl-ACP hydro-lyase | 5-methyl-3-hydroxy-hexanoyl-ACP -> 5-methyl-trans-hex-2-enoyl-ACP + Water | cytosol | 4.2.1.59 | - | -
5-methyl-trans-hex-2-enoyl-ACPNAD+ oxidoreductase (A-specific) | 5-methyl-trans-hex-2-enoyl-ACP + proton + Nicotinamide adenine dinucleotide - reduced -> 5-methyl-hexanoyl-ACP + Nicotinamide adenine dinucleotide | cytosol | 1.3.1.9 | IG5_RS10375 | -
5-methyl-hexanoyl-ACPmalonyl-[acyl-carrier-protein] C-acyltransferase (decarboxylating) | 5-methyl-hexanoyl-ACP + proton + Malonyl-[acyl-carrier protein] -> 7-methyl-3-oxo-octanoyl-ACP + acyl carrier protein + Carbon dioxide | cytosol | 2.3.1.41 | IG5_RS10165 and IG5_RS10160 | -
7-methyl-3-oxo-octanoyl-ACPNADP+ oxidoreductase | 7-methyl-3-oxo-octanoyl-ACP + proton + Nicotinamide adenine dinucleotide phosphate - reduced <-> 7-methyl-3-hydroxy-octanoyl-ACP + Nicotinamide adenine dinucleotide phosphate | cytosol | 1.1.1.100 | IG5_RS27205 or IG5_RS24210 or IG5_RS03660 or IG5_RS23355 or IG5_RS13790 or IG5_RS21475 or IG5_RS15665 | -
7-methyl-3-hydroxy-octanoyl-ACP hydro-lyase | 7-methyl-3-hydroxy-octanoyl-ACP -> 7-methyl-trans-oct-2-enoyl-ACP + Water | cytosol | 4.2.1.59 | - | -
7-methyl-trans-oct-2-enoyl-ACPNAD+ oxidoreductase (A-specific) | 7-methyl-trans-oct-2-enoyl-ACP + proton + Nicotinamide adenine dinucleotide - reduced -> 7-methyl-octanoyl-ACP + Nicotinamide adenine dinucleotide | cytosol | 1.3.1.9 | IG5_RS10375 | -
7-methyl-octanoyl-ACPmalonyl-[acyl-carrier-protein] C-acyltransferase (decarboxylating) | 7-methyl-octanoyl-ACP + proton + Malonyl-[acyl-carrier protein] -> 9-methyl-3-oxo-decanoyl-ACP + acyl carrier protein + Carbon dioxide | cytosol | 2.3.1.41 | IG5_RS10160 and IG5_RS10165 | -
9-methyl-3-oxo-decanoyl-ACPNADP+ oxidoreductase | 9-methyl-3-oxo-decanoyl-ACP + proton + Nicotinamide adenine dinucleotide phosphate - reduced <-> 9-methyl-3-hydroxy-decanoyl-ACP + Nicotinamide adenine dinucleotide phosphate | cytosol | 1.1.1.100 | IG5_RS15665 or IG5_RS13790 or IG5_RS23355 or IG5_RS21475 or IG5_RS27205 or IG5_RS24210 or IG5_RS03660 | -
9-methyl-3-hydroxy-decanoyl-ACP hydro-lyase | 9-methyl-3-hydroxy-decanoyl-ACP -> 9-methyl-trans-dec-2-enoyl-ACP + Water | cytosol | 4.2.1.59 | - | -
9-methyl-trans-dec-2-enoyl-ACPNAD+ oxidoreductase (A-specific) | 9-methyl-trans-dec-2-enoyl-ACP + proton + Nicotinamide adenine dinucleotide - reduced -> 9-methyl-decanoyl-ACP + Nicotinamide adenine dinucleotide | cytosol | 1.3.1.9 | IG5_RS10375 | -
9-methyl-decanoyl-ACPmalonyl-[acyl-carrier-protein] C-acyltransferase (decarboxylating) | 9-methyl-decanoyl-ACP + proton + Malonyl-[acyl-carrier protein] -> 11-methyl-3-oxo-dodecanoyl-ACP + acyl carrier protein + Carbon dioxide | cytosol | 2.3.1.41 | IG5_RS10160 and IG5_RS10165 | -
11-methyl-3-oxo-dodecanoyl-ACPNADP+ oxidoreductase | 11-methyl-3-oxo-dodecanoyl-ACP + proton + Nicotinamide adenine dinucleotide phosphate - reduced <-> 11-methyl-3-hydroxy-dodecanoyl-ACP + Nicotinamide adenine dinucleotide phosphate | cytosol | 1.1.1.100 | IG5_RS15665 or IG5_RS13790 or IG5_RS23355 or IG5_RS21475 or IG5_RS27205 or IG5_RS03660 or IG5_RS24210 | -
11-methyl-3-hydroxy-dodecanoyl-ACP hydro-lyase | 11-methyl-3-hydroxy-dodecanoyl-ACP -> 11-methyl-trans-dodec-2-enoyl-ACP + Water | cytosol | 4.2.1.59 | - | -
11-methyl-trans-dodec-2-enoyl-ACPNAD+ oxidoreductase (A-specific) | 11-methyl-trans-dodec-2-enoyl-ACP + proton + Nicotinamide adenine dinucleotide - reduced -> 11-methyl-dodecanoyl-ACP + Nicotinamide adenine dinucleotide | cytosol | 1.3.1.9 | IG5_RS10375 | -
11-methyl-dodecanoyl-ACPmalonyl-[acyl-carrier-protein] C-acyltransferase (decarboxylating) | 11-methyl-dodecanoyl-ACP + proton + Malonyl-[acyl-carrier protein] -> 13-methyl-3-oxo-tetra-decanoyl-ACP + acyl carrier protein + Carbon dioxide | cytosol | 2.3.1.41 | IG5_RS10160 and IG5_RS10165 | -
13-methyl-3-oxo-tetra-decanoyl-ACPNADP+ oxidoreductase | 13-methyl-3-oxo-tetra-decanoyl-ACP + proton + Nicotinamide adenine dinucleotide phosphate - reduced <-> 13-methyl-3-hydroxy-tetra-decanoyl-ACP + Nicotinamide adenine dinucleotide phosphate | cytosol | 1.1.1.100 | IG5_RS15665 or IG5_RS24210 or IG5_RS03660 or IG5_RS27205 or IG5_RS21475 or IG5_RS13790 or IG5_RS23355 | -
13-methyl-3-hydroxy-tetra-decanoyl-ACP hydro-lyase | 13-methyl-3-hydroxy-tetra-decanoyl-ACP -> 13-methyl-trans-tetra-dec-2-enoyl-ACP + Water | cytosol | 4.2.1.59 | - | -
13-methyl-trans-tetra-dec-2-enoyl-ACPNAD+ oxidoreductase (A-specific) | 13-methyl-trans-tetra-dec-2-enoyl-ACP + proton + Nicotinamide adenine dinucleotide - reduced -> 13-methyl-tetra-decanoyl-ACP + Nicotinamide adenine dinucleotide | cytosol | 1.3.1.9 | IG5_RS10375 | -
13-methyl-tetra-decanoyl-ACPmalonyl-[acyl-carrier-protein] C-acyltransferase (decarboxylating) | 13-methyl-tetra-decanoyl-ACP + proton + Malonyl-[acyl-carrier protein] -> 15-methyl-3-oxo-hexa-decanoyl-ACP + acyl carrier protein + Carbon dioxide | cytosol | 2.3.1.41 | IG5_RS10160 and IG5_RS10165 | -
15-methyl-3-oxo-hexa-decanoyl-ACPNADP+ oxidoreductase | 15-methyl-3-oxo-hexa-decanoyl-ACP + proton + Nicotinamide adenine dinucleotide phosphate - reduced <-> 15-methyl-3-hydroxy-hexa-decanoyl-ACP + Nicotinamide adenine dinucleotide phosphate | cytosol | 1.1.1.100 | IG5_RS24210 or IG5_RS03660 or IG5_RS27205 or IG5_RS21475 or IG5_RS23355 or IG5_RS13790 or IG5_RS15665 | -
15-methyl-3-hydroxy-hexa-decanoyl-ACP hydro-lyase | 15-methyl-3-hydroxy-hexa-decanoyl-ACP -> 15-methyl-trans-hexa-dec-2-enoyl-ACP + Water | cytosol | 4.2.1.59 | - | -
15-methyl-trans-hexa-dec-2-enoyl-ACPNAD+ oxidoreductase (A-specific) | 15-methyl-trans-hexa-dec-2-enoyl-ACP + proton + Nicotinamide adenine dinucleotide - reduced -> 15-methyl-hexa-decanoyl-ACP + Nicotinamide adenine dinucleotide | cytosol | 1.3.1.9 | IG5_RS10375 | -
4-methyl-3-oxo-hexanoyl-ACPmalonyl-[acyl-carrier-protein] C-acyltransferase (decarboxylating) | 2-methylbutanoyl-ACP,2-methylbutyryl-ACP + proton + Malonyl-[acyl-carrier protein] -> 4-methyl-3-oxo-hexanoyl-ACP + acyl carrier protein + Carbon dioxide | cytosol | 2.3.1.41 | IG5_RS10165 and IG5_RS10160 | -
4-methyl-3-oxo-hexanoyl-ACPNADP+ oxidoreductase | 4-methyl-3-oxo-hexanoyl-ACP + proton + Nicotinamide adenine dinucleotide phosphate - reduced <-> 4-methyl-3-hydroxy-hexanoyl-ACP + Nicotinamide adenine dinucleotide phosphate | cytosol | 1.1.1.100 | IG5_RS15665 or IG5_RS27205 or IG5_RS03660 or IG5_RS24210 or IG5_RS13790 or IG5_RS23355 or IG5_RS21475 | -
4-methyl-3-hydroxy-hexanoyl-ACP hydro-lyase | 4-methyl-3-hydroxy-hexanoyl-ACP -> 4-methyl-trans-hex-2-enoyl-ACP + Water | cytosol | 4.2.1.59 | - | -
4-methyl-trans-hex-2-enoyl-ACPNAD+ oxidoreductase (A-specific) | 4-methyl-trans-hex-2-enoyl-ACP + proton + Nicotinamide adenine dinucleotide - reduced -> 4-methyl-hexanoyl-ACP + Nicotinamide adenine dinucleotide | cytosol | 1.3.1.9 | IG5_RS10375 | -
4-methyl-hexanoyl-ACPmalonyl-[acyl-carrier-protein] C-acyltransferase (decarboxylating) | 4-methyl-hexanoyl-ACP + proton + Malonyl-[acyl-carrier protein] -> 6-methyl-3-oxo-octanoyl-ACP + acyl carrier protein + Carbon dioxide | cytosol | 2.3.1.41 | IG5_RS10160 and IG5_RS10165 | -
6-methyl-3-oxo-octanoyl-ACPNADP+ oxidoreductase | 6-methyl-3-oxo-octanoyl-ACP + proton + Nicotinamide adenine dinucleotide phosphate - reduced <-> 6-methyl-3-hydroxy-octanoyl-ACP + Nicotinamide adenine dinucleotide phosphate | cytosol | 1.1.1.100 | IG5_RS15665 or IG5_RS24210 or IG5_RS03660 or IG5_RS27205 or IG5_RS21475 or IG5_RS13790 or IG5_RS23355 | -
6-methyl-3-hydroxy-octanoyl-ACP hydro-lyase | 6-methyl-3-hydroxy-octanoyl-ACP -> 6-methyl-trans-oct-2-enoyl-ACP + Water | cytosol | 4.2.1.59 | - | -
6-methyl-trans-oct-2-enoyl-ACPNAD+ oxidoreductase (A-specific) | 6-methyl-trans-oct-2-enoyl-ACP + proton + Nicotinamide adenine dinucleotide - reduced -> 6-methyl-octanoyl-ACP + Nicotinamide adenine dinucleotide | cytosol | 1.3.1.9 | IG5_RS10375 | -
6-methyl-octanoyl-ACPmalonyl-[acyl-carrier-protein] C-acyltransferase (decarboxylating) | 6-methyl-octanoyl-ACP + proton + Malonyl-[acyl-carrier protein] -> 8-methyl-3-oxo-decanoyl-ACP + acyl carrier protein + Carbon dioxide | cytosol | 2.3.1.41 | IG5_RS10160 and IG5_RS10165 | -
8-methyl-3-oxo-decanoyl-ACPNADP+ oxidoreductase | 8-methyl-3-oxo-decanoyl-ACP + proton + Nicotinamide adenine dinucleotide phosphate - reduced <-> 8-methyl-3-hydroxy-decanoyl-ACP + Nicotinamide adenine dinucleotide phosphate | cytosol | 1.1.1.100 | IG5_RS27205 or IG5_RS24210 or IG5_RS03660 or IG5_RS23355 or IG5_RS13790 or IG5_RS21475 or IG5_RS15665 | -
8-methyl-3-hydroxy-decanoyl-ACP hydro-lyase | 8-methyl-3-hydroxy-decanoyl-ACP -> 8-methyl-trans-dec-2-enoyl-ACP + Water | cytosol | 4.2.1.59 | - | -
8-methyl-trans-dec-2-enoyl-ACPNAD+ oxidoreductase (A-specific) | 8-methyl-trans-dec-2-enoyl-ACP + proton + Nicotinamide adenine dinucleotide - reduced -> 8-methyl-decanoyl-ACP + Nicotinamide adenine dinucleotide | cytosol | 1.3.1.9 | IG5_RS10375 | -
8-methyl-decanoyl-ACPmalonyl-[acyl-carrier-protein] C-acyltransferase (decarboxylating) | 8-methyl-decanoyl-ACP + proton + Malonyl-[acyl-carrier protein] -> 10-methyl-3-oxo-dodecanoyl-ACP + acyl carrier protein + Carbon dioxide | cytosol | 2.3.1.41 | IG5_RS10160 and IG5_RS10165 | -
10-methyl-3-oxo-dodecanoyl-ACPNADP+ oxidoreductase | 10-methyl-3-oxo-dodecanoyl-ACP + proton + Nicotinamide adenine dinucleotide phosphate - reduced <-> 10-methyl-3-hydroxy-dodecanoyl-ACP + Nicotinamide adenine dinucleotide phosphate | cytosol | 1.1.1.100 | IG5_RS27205 or IG5_RS03660 or IG5_RS24210 or IG5_RS13790 or IG5_RS23355 or IG5_RS21475 or IG5_RS15665 | -
10-methyl-3-hydroxy-dodecanoyl-ACP hydro-lyase | 10-methyl-3-hydroxy-dodecanoyl-ACP -> 10-methyl-trans-dodec-2-enoyl-ACP + Water | cytosol | 4.2.1.59 | - | -
10-methyl-trans-dodec-2-enoyl-ACPNAD+ oxidoreductase (A-specific) | 10-methyl-trans-dodec-2-enoyl-ACP + proton + Nicotinamide adenine dinucleotide - reduced -> 10-methyl-dodecanoyl-ACP + Nicotinamide adenine dinucleotide | cytosol | 1.3.1.9 | IG5_RS10375 | -
10-methyl-dodecanoyl-ACPmalonyl-[acyl-carrier-protein] C-acyltransferase (decarboxylating) | 10-methyl-dodecanoyl-ACP + proton + Malonyl-[acyl-carrier protein] -> 12-methyl-3-oxo-tetra-decanoyl-ACP + acyl carrier protein + Carbon dioxide | cytosol | 2.3.1.41 | IG5_RS10160 and IG5_RS10165 | -
12-methyl-3-oxo-tetra-decanoyl-ACPNADP+ oxidoreductase | 12-methyl-3-oxo-tetra-decanoyl-ACP + proton + Nicotinamide adenine dinucleotide phosphate - reduced <-> 12-methyl-3-hydroxy-tetra-decanoyl-ACP + Nicotinamide adenine dinucleotide phosphate | cytosol | 1.1.1.100 | IG5_RS27205 or IG5_RS03660 or IG5_RS24210 or IG5_RS23355 or IG5_RS13790 or IG5_RS21475 or IG5_RS15665 | -
12-methyl-3-hydroxy-tetra-decanoyl-ACP hydro-lyase | 12-methyl-3-hydroxy-tetra-decanoyl-ACP -> 12-methyl-trans-tetra-dec-2-enoyl-ACP + Water | cytosol | 4.2.1.59 | - | -
12-methyl-trans-tetra-dec-2-enoyl-ACPNAD+ oxidoreductase (A-specific) | 12-methyl-trans-tetra-dec-2-enoyl-ACP + proton + Nicotinamide adenine dinucleotide - reduced -> 12-methyl-tetra-decanoyl-ACP + Nicotinamide adenine dinucleotide | cytosol | 1.3.1.9 | IG5_RS10375 | -
12-methyl-tetra-decanoyl-ACPmalonyl-[acyl-carrier-protein] C-acyltransferase (decarboxylating) | 12-methyl-tetra-decanoyl-ACP + proton + Malonyl-[acyl-carrier protein] -> 14-methyl-3-oxo-hexa-decanoyl-ACP + acyl carrier protein + Carbon dioxide | cytosol | 2.3.1.41 | IG5_RS10160 and IG5_RS10165 | -
14-methyl-3-oxo-hexa-decanoyl-ACPNADP+ oxidoreductase | 14-methyl-3-oxo-hexa-decanoyl-ACP + proton + Nicotinamide adenine dinucleotide phosphate - reduced <-> 14-methyl-3-hydroxy-hexa-decanoyl-ACP + Nicotinamide adenine dinucleotide phosphate | cytosol | 1.1.1.100 | IG5_RS15665 or IG5_RS27205 or IG5_RS03660 or IG5_RS24210 or IG5_RS23355 or IG5_RS13790 or IG5_RS21475 | -
14-methyl-3-hydroxy-hexa-decanoyl-ACP hydro-lyase | 14-methyl-3-hydroxy-hexa-decanoyl-ACP -> 14-methyl-trans-hexa-dec-2-enoyl-ACP + Water | cytosol | 4.2.1.59 | - | -
14-methyl-trans-hexa-dec-2-enoyl-ACPNAD+ oxidoreductase (A-specific) | 14-methyl-trans-hexa-dec-2-enoyl-ACP + proton + Nicotinamide adenine dinucleotide - reduced -> 14-methyl-hexa-decanoyl-ACP + Nicotinamide adenine dinucleotide | cytosol | 1.3.1.9 | IG5_RS10375 | -
10-methyl-trans-undec-2-enoyl-ACPNAD+ oxidoreductase (A-specific) | 10-methyl-trans-undec-2-enoyl-ACP + proton + Nicotinamide adenine dinucleotide - reduced -> 10-methyl-undecanoyl-ACP + Nicotinamide adenine dinucleotide | cytosol | 1.3.1.9 | IG5_RS10375 | -
10-methyl-undecanoyl-ACPmalonyl-[acyl-carrier-protein] C-acyltransferase (decarboxylating) | 10-methyl-undecanoyl-ACP + proton + Malonyl-[acyl-carrier protein] -> 12-methyl-3-oxo-tridecanoyl-ACP + acyl carrier protein + Carbon dioxide | cytosol | 2.3.1.41 | IG5_RS10160 and IG5_RS10165 | -
12-methyl-3-oxo-tridecanoyl-ACPNADP+ oxidoreductase | 12-methyl-3-oxo-tridecanoyl-ACP + proton + Nicotinamide adenine dinucleotide phosphate - reduced <-> 12-methyl-3-hydroxy-tridecanoyl-ACP + Nicotinamide adenine dinucleotide phosphate | cytosol | 1.1.1.100 | IG5_RS21475 or IG5_RS13790 or IG5_RS23355 or IG5_RS03660 or IG5_RS24210 or IG5_RS27205 or IG5_RS15665 | -
12-methyl-trans-tridec-2-enoyl-ACPNAD+ oxidoreductase (A-specific) | 12-methyl-trans-tridec-2-enoyl-ACP + proton + Nicotinamide adenine dinucleotide - reduced -> 12-methyl-tridecanoyl-ACP + Nicotinamide adenine dinucleotide | cytosol | 1.3.1.9 | IG5_RS10375 | -
12-methyl-tridecanoyl-ACPmalonyl-[acyl-carrier-protein] C-acyltransferase (decarboxylating) | 12-methyl-tridecanoyl-ACP + proton + Malonyl-[acyl-carrier protein] -> 14-methyl-3-oxo-pentadecanoyl-ACP + acyl carrier protein + Carbon dioxide | cytosol | 2.3.1.41 | IG5_RS10165 and IG5_RS10160 | -
14-methyl-3-oxo-pentadecanoyl-ACPNADP+ oxidoreductase | 14-methyl-3-oxo-pentadecanoyl-ACP + proton + Nicotinamide adenine dinucleotide phosphate - reduced <-> 14-methyl-3-hydroxy-pentadecanoyl-ACP + Nicotinamide adenine dinucleotide phosphate | cytosol | 1.1.1.100 | IG5_RS23355 or IG5_RS13790 or IG5_RS21475 or IG5_RS27205 or IG5_RS24210 or IG5_RS03660 or IG5_RS15665 | -
14-methyl-trans-pentadec-2-enoyl-ACPNAD+ oxidoreductase (A-specific) | 14-methyl-trans-pentadec-2-enoyl-ACP + proton + Nicotinamide adenine dinucleotide - reduced -> 14-methyl-pentadecanoyl-ACP + Nicotinamide adenine dinucleotide | cytosol | 1.3.1.9 | IG5_RS10375 | -
4-methyl-trans-pent-2-enoyl-ACPNAD+ oxidoreductase (A-specific) | 4-methyl-trans-pent-2-enoyl-ACP + proton + Nicotinamide adenine dinucleotide - reduced -> 4-methyl-pentanoyl-ACP + Nicotinamide adenine dinucleotide | cytosol | 1.3.1.9 | IG5_RS10375 | -
4-methyl-pentanoyl-ACPmalonyl-[acyl-carrier-protein] C-acyltransferase (decarboxylating) | 4-methyl-pentanoyl-ACP + proton + Malonyl-[acyl-carrier protein] -> 6-methyl-3-oxo-heptanoyl-ACP + acyl carrier protein + Carbon dioxide | cytosol | 2.3.1.41 | IG5_RS10160 and IG5_RS10165 | -
6-methyl-3-oxo-heptanoyl-ACPNADP+ oxidoreductase | 6-methyl-3-oxo-heptanoyl-ACP + proton + Nicotinamide adenine dinucleotide phosphate - reduced <-> 6-methyl-3-hydroxy-heptanoyl-ACP + Nicotinamide adenine dinucleotide phosphate | cytosol | 1.1.1.100 | IG5_RS23355 or IG5_RS13790 or IG5_RS21475 or IG5_RS27205 or IG5_RS24210 or IG5_RS03660 or IG5_RS15665 | -
6-methyl-trans-hept-2-enoyl-ACPNAD+ oxidoreductase (A-specific) | 6-methyl-trans-hept-2-enoyl-ACP + proton + Nicotinamide adenine dinucleotide - reduced -> 6-methyl-heptanoyl-ACP + Nicotinamide adenine dinucleotide | cytosol | 1.3.1.9 | IG5_RS10375 | -
6-methyl-heptanoyl-ACPmalonyl-[acyl-carrier-protein] C-acyltransferase (decarboxylating) | 6-methyl-heptanoyl-ACP + proton + Malonyl-[acyl-carrier protein] -> 8-methyl-3-oxo-nonanoyl-ACP + acyl carrier protein + Carbon dioxide | cytosol | 2.3.1.41 | IG5_RS10160 and IG5_RS10165 | -
8-methyl-3-oxo-nonanoyl-ACPNADP+ oxidoreductase | 8-methyl-3-oxo-nonanoyl-ACP + proton + Nicotinamide adenine dinucleotide phosphate - reduced <-> 8-methyl-3-hydroxy-nonanoyl-ACP + Nicotinamide adenine dinucleotide phosphate | cytosol | 1.1.1.100 | IG5_RS15665 or IG5_RS03660 or IG5_RS24210 or IG5_RS27205 or IG5_RS21475 or IG5_RS23355 or IG5_RS13790 | -
8-methyl-trans-non-2-enoyl-ACPNAD+ oxidoreductase (A-specific) | 8-methyl-trans-non-2-enoyl-ACP + proton + Nicotinamide adenine dinucleotide - reduced -> 8-methyl-nonanoyl-ACP + Nicotinamide adenine dinucleotide | cytosol | 1.3.1.9 | IG5_RS10375 | -
8-methyl-nonanoyl-ACPmalonyl-[acyl-carrier-protein] C-acyltransferase (decarboxylating) | 8-methyl-nonanoyl-ACP + proton + Malonyl-[acyl-carrier protein] -> 10-methyl-3-oxo-undecanoyl-ACP + acyl carrier protein + Carbon dioxide | cytosol | 2.3.1.41 | IG5_RS10160 and IG5_RS10165 | -
10-methyl-3-oxo-undecanoyl-ACPNADP+ oxidoreductase | 10-methyl-3-oxo-undecanoyl-ACP + proton + Nicotinamide adenine dinucleotide phosphate - reduced <-> 10-methyl-3-hydroxy-undecanoyl-ACP + Nicotinamide adenine dinucleotide phosphate | cytosol | 1.1.1.100 | IG5_RS15665 or IG5_RS21475 or IG5_RS13790 or IG5_RS23355 or IG5_RS24210 or IG5_RS03660 or IG5_RS27205 | -
3-hydroxyacyl-CoA dehydratase (3-hydroxyisobutyryl-CoA) | 2-Methylprop-2-enoyl-CoA + Water -> (S)-3-Hydroxyisobutyryl-CoA | cytosol | 4.2.1.17 | WP_000454188.1 or WP_000025016.1 or WP_000776365.1 or WP_000914174.1 or IG5_RS26705 or WP_000911298.1 | -
3-hydroxyacyl-CoA ((R)-3-hydroxybutanoyl-CoA) | (R)-3-hydroxybutanoyl-CoA(4-) <-> crotonoyl-CoA(4-) + Water | cytosol | 4.2.1.55 | WP_001067920.1 or IG5_RS10840 or WP_000939822.1 or IG5_RS19140 or IG5_RS08925 | -
3-hydroxyacyl-CoA dehydratase (3-hydroxybutanoyl-CoA) | (S)-3-hydroxybutanoyl-CoA(4-) <-> crotonoyl-CoA(4-) + Water | cytosol | 4.2.1.17 | WP_000025016.1 or WP_000454188.1 or WP_000776365.1 or WP_000914174.1 or IG5_RS26705 or WP_000911298.1 | -
2-Methylprop-2-enoyl-CoA (2-Methylbut-2-enoyl-CoA) | 2-methylcrotonoyl-CoA(4-) + Water <-> (2S,3S)-3-hydroxy-2-methylbutanoyl-CoA(4-) | cytosol | 4.2.1.17 | (WP_000914174.1 or WP_000911298.1 or IG5_RS26705 or WP_000776365.1 or WP_000025016.1 or WP_000454188.1) or IG5_RS00525 | -
3-hydroxyacyl-CoA dehydrogenase (2-Methylacetoacetyl-CoA) | (2S,3S)-3-hydroxy-2-methylbutanoyl-CoA(4-) + Nicotinamide adenine dinucleotide <-> 2-methylacetoacetyl-CoA(4-) + proton + Nicotinamide adenine dinucleotide - reduced | cytosol | 1.1.1.35 | (IG5_RS00525 and (IG5_RS00525 or WP_000486372.1 or IG5_RS19145)) or (IG5_RS00525 or WP_000486372.1 or IG5_RS19145) | -
Fatty-Acid- Coenzyme A Ligase (Tetradecanoate) | ATP + Coenzyme A + tetradecanoate (n-C14:0) -> AMP + Diphosphate + Tetradecanoyl-CoA (n-C14:0CoA) | cytosol | 6.2.1.3 | WP_000414726.1 or WP_001055206.1 or IG5_RS08905 or IG5_RS17615 or WP_000980193.1 or IG5_RS19130 or IG5_RS09830 or IG5_RS21820 or WP_000281987.1 or IG5_RS26715 or IG5_RS20815 | -
C160 Fatty Acid Activation | ATP + Coenzyme A + Hexadecanoate (n-C16:0) -> AMP + Palmitoyl-CoA (n-C16:0CoA) + Diphosphate | cytosol | 6.2.1.3 | (IG5_RS26715 or IG5_RS20815 or WP_000281987.1 or IG5_RS09830 or IG5_RS21820 or WP_000980193.1 or IG5_RS17615 or IG5_RS19130 or IG5_RS08905 or WP_001055206.1 or WP_000414726.1) or IG5_RS16590 | -
Fatty-Acid- Coenzyme A Ligase (Hexadecenoate) | ATP + Coenzyme A + Hexadecenoate (n-C16:1) <-> AMP + Hexadecenoyl-CoA (n-C16:1CoA) + Diphosphate | cytosol | - | WP_000281987.1 or IG5_RS20815 or IG5_RS26715 or IG5_RS17615 or WP_000980193.1 or IG5_RS19130 or IG5_RS09830 or IG5_RS21820 or IG5_RS08905 or WP_000414726.1 or WP_001055206.1 | -
C180 Fatty Acid Activation | ATP + Coenzyme A + octadecanoate (n-C18:0) -> AMP + Diphosphate + Stearoyl-CoA (n-C18:0CoA) | cytosol | 6.2.1.3 | WP_001055206.1 or WP_000414726.1 or IG5_RS08905 or IG5_RS19130 or IG5_RS17615 or WP_000980193.1 or IG5_RS21820 or IG5_RS09830 or WP_000281987.1 or IG5_RS26715 or IG5_RS20815 | -
C181 Fatty Acid Activation | ATP + Coenzyme A + octadecenoate (n-C18:1) -> AMP + Octadecenoyl-CoA (n-C18:1CoA) + Diphosphate | cytosol | 6.2.1.3 | IG5_RS19130 or WP_000980193.1 or IG5_RS17615 or IG5_RS21820 or IG5_RS09830 or WP_000281987.1 or IG5_RS26715 or IG5_RS20815 or WP_001055206.1 or WP_000414726.1 or IG5_RS08905 | -
fatty-acid--CoA ligase (ANTEISO15) | ATP + Coenzyme A + Fatty acid (Anteiso-C15:0) <-> fa4coa,Anteiso-C15:0 CoA Anteisopentadecanoyl-CoA + AMP + Diphosphate | cytosol | 6.2.1.3 | IG5_RS21820 or IG5_RS09830 or IG5_RS19130 or IG5_RS17615 or WP_000980193.1 or IG5_RS26715 or IG5_RS20815 or WP_000281987.1 or WP_001055206.1 or WP_000414726.1 or IG5_RS08905 | -
fatty-acid--CoA ligase (ANTEISO17) | ATP + Coenzyme A + Fatty acid (Anteiso-C17:0) <-> fa12coa,Anteiso-C17:0 CoA Anteisoheptadecanoyl-CoA + AMP + Diphosphate | cytosol | 6.2.1.3 | IG5_RS08905 or WP_000414726.1 or WP_001055206.1 or WP_000281987.1 or IG5_RS26715 or IG5_RS20815 or WP_000980193.1 or IG5_RS17615 or IG5_RS19130 or IG5_RS09830 or IG5_RS21820 | -
fatty-acid--CoA ligase (ISO14) | ATP + Coenzyme A + Fatty acid (Iso-C14:0) <-> AMP + fa1coa,Iso-C14:0 CoA Isotetradecanoyl-CoA + Diphosphate | cytosol | 6.2.1.3 | IG5_RS09830 or IG5_RS21820 or IG5_RS17615 or WP_000980193.1 or IG5_RS19130 or IG5_RS26715 or IG5_RS20815 or WP_000281987.1 or WP_000414726.1 or WP_001055206.1 or IG5_RS08905 | -
fatty-acid--CoA ligase (ISO15) | ATP + Coenzyme A + Fatty acid (Iso-C15:0) <-> AMP + fa3coa,Iso-C15:0 CoA Isopentadecanoyl-CoA + Diphosphate | cytosol | 6.2.1.3 | IG5_RS08905 or WP_000414726.1 or WP_001055206.1 or WP_000281987.1 or IG5_RS20815 or IG5_RS26715 or IG5_RS17615 or WP_000980193.1 or IG5_RS19130 or IG5_RS09830 or IG5_RS21820 | -
fatty-acid--CoA ligase (ISO16) | ATP + Coenzyme A + Fatty acid (iso-C16:0) <-> AMP + fa6coa,Iso-C16:0 CoA Isohexadecanoyl-CoA + Diphosphate | cytosol | 6.2.1.3 | WP_000414726.1 or WP_001055206.1 or IG5_RS08905 or IG5_RS21820 or IG5_RS09830 or IG5_RS19130 or WP_000980193.1 or IG5_RS17615 or IG5_RS26715 or IG5_RS20815 or WP_000281987.1 | -
fatty-acid--CoA ligase (ISO17) | ATP + Coenzyme A + Fatty acid (Iso-C17:0) <-> AMP + fa11coa, Iso-C17:0 CoA Isoheptadecanoyl-CoA + Diphosphate | cytosol | 6.2.1.3 | IG5_RS21820 or IG5_RS09830 or IG5_RS19130 or WP_000980193.1 or IG5_RS17615 or IG5_RS20815 or IG5_RS26715 or WP_000281987.1 or WP_000414726.1 or WP_001055206.1 or IG5_RS08905 | -
3-hydroxyacyl-CoA dehydrogenase (acetoacetyl-CoA) | Acetoacetyl-CoA + proton + Nicotinamide adenine dinucleotide - reduced <-> (S)-3-hydroxybutanoyl-CoA(4-) + Nicotinamide adenine dinucleotide | cytosol | 1.1.1.35 | ((IG5_RS19145 or IG5_RS00525 or WP_000486372.1) and IG5_RS00525) or (IG5_RS00525 or WP_000486372.1 or IG5_RS19145) | -
3-hydroxyacyl-CoA dehydrogenase (3-oxohexanoyl-CoA) | 3-Oxohexanoyl-CoA + proton + Nicotinamide adenine dinucleotide - reduced <-> (S)-3-Hydroxyhexanoyl-CoA + Nicotinamide adenine dinucleotide | cytosol | 1.1.1.35 | (IG5_RS00525 and (IG5_RS00525 or WP_000486372.1 or IG5_RS19145)) or (IG5_RS00525 or WP_000486372.1 or IG5_RS19145) | -
3-hydroxyacyl-CoA dehydrogenase (3-oxooctanoyl-CoA) | 3-Oxooctanoyl-CoA + proton + Nicotinamide adenine dinucleotide - reduced <-> (S)-3-Hydroxyoctanoyl-CoA + Nicotinamide adenine dinucleotide | cytosol | 1.1.1.35 | ((IG5_RS19145 or IG5_RS00525 or WP_000486372.1) and IG5_RS00525) or (IG5_RS00525 or WP_000486372.1 or IG5_RS19145) | -
3-hydroxyacyl-CoA dehydratase (3-hydroxyoctanoyl-CoA) | (S)-3-Hydroxyoctanoyl-CoA <-> Water + trans-Oct-2-enoyl-CoA | cytosol | 4.2.1.17 | WP_000025016.1 or WP_000454188.1 or WP_000776365.1 or IG5_RS26705 or WP_000914174.1 or WP_000911298.1 | -
3-hydroxyacyl-CoA dehydrogenase (3-oxodecanoyl-CoA) | 3-Oxodecanoyl-CoA + proton + Nicotinamide adenine dinucleotide - reduced <-> (S)-3-Hydroxydecanoyl-CoA + Nicotinamide adenine dinucleotide | cytosol | 1.1.1.35 | ((WP_000486372.1 or IG5_RS00525 or IG5_RS19145) and IG5_RS00525) or (IG5_RS00525 or WP_000486372.1 or IG5_RS19145) | -
3-hydroxyacyl-CoA dehydratase (3-hydroxydecanoyl-CoA) | (S)-3-Hydroxydecanoyl-CoA <-> trans-Dec-2-enoyl-CoA + Water | cytosol | 4.2.1.17 | WP_000914174.1 or WP_000911298.1 or IG5_RS26705 or WP_000454188.1 or WP_000025016.1 or WP_000776365.1 | -
3-hydroxyacyl-CoA dehydrogenase (3-oxododecanoyl-CoA) | 3-Oxododecanoyl-CoA + proton + Nicotinamide adenine dinucleotide - reduced <-> (S)-3-Hydroxydodecanoyl-CoA + Nicotinamide adenine dinucleotide | cytosol | 1.1.1.35 | ((IG5_RS00525 or WP_000486372.1 or IG5_RS19145) and IG5_RS00525) or (IG5_RS00525 or WP_000486372.1 or IG5_RS19145) | -
3-hydroxyacyl-CoA dehydratase (3-hydroxydodecanoyl-CoA) | (S)-3-Hydroxydodecanoyl-CoA <-> trans-Dodec-2-enoyl-CoA + Water | cytosol | 4.2.1.17 | WP_000776365.1 or WP_000454188.1 or WP_000025016.1 or WP_000914174.1 or WP_000911298.1 or IG5_RS26705 | -
3-hydroxyacyl-CoA dehydrogenase (3-oxotetradecanoyl-CoA) | 3-Oxotetradecanoyl-CoA + proton + Nicotinamide adenine dinucleotide - reduced <-> (S)-3-Hydroxytetradecanoyl-CoA + Nicotinamide adenine dinucleotide | cytosol | 1.1.1.35 | ((WP_000486372.1 or IG5_RS00525 or IG5_RS19145) and IG5_RS00525) or (IG5_RS19145 or IG5_RS00525 or WP_000486372.1) | -
3-hydroxyacyl-CoA dehydratase (3-hydroxytetradecanoyl-CoA) | (S)-3-Hydroxytetradecanoyl-CoA <-> Water + trans-Tetradec-2-enoyl-CoA | cytosol | 4.2.1.17 | WP_000911298.1 or WP_000914174.1 or IG5_RS26705 or WP_000776365.1 or WP_000025016.1 or WP_000454188.1 | -
3-hydroxyacyl-CoA dehydrogenase (3-oxohexadecanoyl-CoA) | 3-oxopalmitoyl-CoA(4-) + proton + Nicotinamide adenine dinucleotide - reduced <-> (S)-3-Hydroxyhexadecanoyl-CoA + Nicotinamide adenine dinucleotide | cytosol | 1.1.1.35 | ((IG5_RS19145 or IG5_RS00525 or WP_000486372.1) and IG5_RS00525) or (IG5_RS00525 or WP_000486372.1 or IG5_RS19145) | -
3-hydroxyacyl-CoA dehydratase (3-hydroxyhexadecanoyl-CoA) | (S)-3-Hydroxyhexadecanoyl-CoA <-> Water + trans-Hexadec-2-enoyl-CoA | cytosol | 4.2.1.17 | WP_000911298.1 or WP_000914174.1 or IG5_RS26705 or WP_000454188.1 or WP_000025016.1 or WP_000776365.1 | -
3-hydroxyadipyl-CoA dehydrogenase (NADH) | (3S)-3-Hydroxyadipyl-CoA + Nicotinamide adenine dinucleotide -> proton + Nicotinamide adenine dinucleotide - reduced + 3-Oxoadipyl-CoA | cytosol | 1.1.1.35 | ((IG5_RS19145 or IG5_RS00525 or WP_000486372.1) and IG5_RS00525) or (IG5_RS19145 or WP_000486372.1 or IG5_RS00525) | -
beta-ketoacyl-ACP synthase | Acetyl-ACP + proton + Malonyl-[acyl-carrier protein] -> acyl carrier protein + Acetoacetyl-ACP + Carbon dioxide | cytosol | 2.3.1.41 | IG5_RS10165 and IG5_RS10160 | -
3-oxoacyl-[acyl-carrier-protein] reductase (n-C4:0) | Acetoacetyl-ACP + proton + Nicotinamide adenine dinucleotide phosphate - reduced <-> (3R)-3-Hydroxyacyl-[acyl-carrier protein] + Nicotinamide adenine dinucleotide phosphate | cytosol | 1.1.1.100 | IG5_RS21475 or IG5_RS23355 or IG5_RS13790 or IG5_RS24210 or IG5_RS03660 or IG5_RS27205 or IG5_RS15665 | -
3-hydroxyacyl-[acyl-carrier-protein] dehydratase (n-C4:0) | (3R)-3-Hydroxyacyl-[acyl-carrier protein] -> But-2-enoyl-[acyl-carrier protein] + Water | cytosol | 4.2.1.59 | - | -
enoyl-[acyl-carrier-protein] reductase (NADH) (n-C4:0) | But-2-enoyl-[acyl-carrier protein] + proton + Nicotinamide adenine dinucleotide - reduced -> Butyryl-ACP (n-C4:0ACP) + Nicotinamide adenine dinucleotide | cytosol | 1.3.1.9 | IG5_RS10375 | -
3-oxoacyl-[acyl-carrier-protein] synthase (n-C6:0) | Butyryl-ACP (n-C4:0ACP) + proton + Malonyl-[acyl-carrier protein] -> 3-Oxohexanoyl-[acyl-carrier protein] + acyl carrier protein + Carbon dioxide | cytosol | 2.3.1.41 | IG5_RS10165 and IG5_RS10160 | -
3-oxoacyl-[acyl-carrier-protein] reductase (n-C6:0) | 3-Oxohexanoyl-[acyl-carrier protein] + proton + Nicotinamide adenine dinucleotide phosphate - reduced <-> (R)-3-Hydroxyhexanoyl-[acyl-carrier protein] + Nicotinamide adenine dinucleotide phosphate | cytosol | 1.1.1.100 | IG5_RS15665 or IG5_RS03660 or IG5_RS24210 or IG5_RS27205 or IG5_RS21475 or IG5_RS13790 or IG5_RS23355 | -
3-hydroxyacyl-[acyl-carrier-protein] dehydratase (n-C6:0) | (R)-3-Hydroxyhexanoyl-[acyl-carrier protein] -> Water + trans-Hex-2-enoyl-[acyl-carrier protein] | cytosol | 4.2.1.59 | - | -
enoyl-[acyl-carrier-protein] reductase (NADH) (n-C6:0) | proton + Nicotinamide adenine dinucleotide - reduced + trans-Hex-2-enoyl-[acyl-carrier protein] -> Hexanoyl-ACP (n-C6:0ACP) + Nicotinamide adenine dinucleotide | cytosol | 1.3.1.9 | IG5_RS10375 | -
3-oxoacyl-[acyl-carrier-protein] synthase (n-C8:0) | proton + Hexanoyl-ACP (n-C6:0ACP) + Malonyl-[acyl-carrier protein] -> 3-Oxooctanoyl-[acyl-carrier protein] + acyl carrier protein + Carbon dioxide | cytosol | 2.3.1.41 | IG5_RS10165 and IG5_RS10160 | -
3-oxoacyl-[acyl-carrier-protein] reductase (n-C8:0) | 3-Oxooctanoyl-[acyl-carrier protein] + proton + Nicotinamide adenine dinucleotide phosphate - reduced <-> (R)-3-Hydroxyoctanoyl-[acyl-carrier protein] + Nicotinamide adenine dinucleotide phosphate | cytosol | 1.1.1.100 | IG5_RS15665 or IG5_RS27205 or IG5_RS24210 or IG5_RS03660 or IG5_RS13790 or IG5_RS23355 or IG5_RS21475 | -
3-hydroxyacyl-[acyl-carrier-protein] dehydratase (n-C8:0) | (R)-3-Hydroxyoctanoyl-[acyl-carrier protein] -> Water + trans-Oct-2-enoyl-[acyl-carrier protein] | cytosol | 4.2.1.59 | - | -
enoyl-[acyl-carrier-protein] reductase (NADH) (n-C8:0) | proton + Nicotinamide adenine dinucleotide - reduced + trans-Oct-2-enoyl-[acyl-carrier protein] -> Nicotinamide adenine dinucleotide + Octanoyl-ACP (n-C8:0ACP) | cytosol | 1.3.1.9 | IG5_RS10375 | -
3-oxoacyl-[acyl-carrier-protein] synthase (n-C10:0) | proton + Malonyl-[acyl-carrier protein] + Octanoyl-ACP (n-C8:0ACP) -> 3-Oxodecanoyl-[acyl-carrier protein] + acyl carrier protein + Carbon dioxide | cytosol | 2.3.1.41 | IG5_RS10160 and IG5_RS10165 | -
3-oxoacyl-[acyl-carrier-protein] reductase (n-C10:0) | 3-Oxodecanoyl-[acyl-carrier protein] + proton + Nicotinamide adenine dinucleotide phosphate - reduced <-> (R)-3-Hydroxydecanoyl-[acyl-carrier protein] + Nicotinamide adenine dinucleotide phosphate | cytosol | 1.1.1.100 | IG5_RS27205 or IG5_RS24210 or IG5_RS03660 or IG5_RS23355 or IG5_RS13790 or IG5_RS21475 or IG5_RS15665 | -
3-hydroxyacyl-[acyl-carrier-protein] dehydratase (n-C10:0) | (R)-3-Hydroxydecanoyl-[acyl-carrier protein] -> Water + trans-Dec-2-enoyl-[acyl-carrier protein] | cytosol | 4.2.1.59 | - | -
enoyl-[acyl-carrier-protein] reductase (NADH) (n-C10:0) | proton + Nicotinamide adenine dinucleotide - reduced + trans-Dec-2-enoyl-[acyl-carrier protein] -> Decanoyl-ACP (n-C10:0ACP) + Nicotinamide adenine dinucleotide | cytosol | 1.3.1.9 | IG5_RS10375 | -
3-oxoacyl-[acyl-carrier-protein] synthase (n-C12:0) | Decanoyl-ACP (n-C10:0ACP) + proton + Malonyl-[acyl-carrier protein] -> 3-Oxododecanoyl-[acyl-carrier protein] + acyl carrier protein + Carbon dioxide | cytosol | 2.3.1.41 | IG5_RS10165 and IG5_RS10160 | -
3-oxoacyl-[acyl-carrier-protein] reductase (n-C12:0) | 3-Oxododecanoyl-[acyl-carrier protein] + proton + Nicotinamide adenine dinucleotide phosphate - reduced <-> (R)-3-Hydroxydodecanoyl-[acyl-carrier protein] + Nicotinamide adenine dinucleotide phosphate | cytosol | 1.1.1.100 | IG5_RS27205 or IG5_RS03660 or IG5_RS24210 or IG5_RS23355 or IG5_RS13790 or IG5_RS21475 or IG5_RS15665 | -
3-hydroxyacyl-[acyl-carrier-protein] dehydratase (n-C12:0) | (R)-3-Hydroxydodecanoyl-[acyl-carrier protein] -> Water + trans-Dodec-2-enoyl-[acyl-carrier protein] | cytosol | 4.2.1.59 | - | -
enoyl-[acyl-carrier-protein] reductase (NADH) (n-C12:0) | proton + Nicotinamide adenine dinucleotide - reduced + trans-Dodec-2-enoyl-[acyl-carrier protein] -> Dodecanoyl-ACP (n-C12:0ACP) + Nicotinamide adenine dinucleotide | cytosol | 1.3.1.9 | IG5_RS10375 | -
3-oxoacyl-[acyl-carrier-protein] synthase (n-C14:0) | Dodecanoyl-ACP (n-C12:0ACP) + proton + Malonyl-[acyl-carrier protein] -> 3-Oxotetradecanoyl-[acyl-carrier protein] + acyl carrier protein + Carbon dioxide | cytosol | 2.3.1.41 | IG5_RS10160 and IG5_RS10165 | -
3-oxoacyl-[acyl-carrier-protein] reductase (n-C14:0) | 3-Oxotetradecanoyl-[acyl-carrier protein] + proton + Nicotinamide adenine dinucleotide phosphate - reduced <-> (R)-3-Hydroxytetradecanoyl-[acyl-carrier protein] + Nicotinamide adenine dinucleotide phosphate | cytosol | 1.1.1.100 | IG5_RS15665 or IG5_RS27205 or IG5_RS24210 or IG5_RS03660 or IG5_RS13790 or IG5_RS23355 or IG5_RS21475 | -
3-hydroxyacyl-[acyl-carrier-protein] dehydratase (n-C14:0) | (R)-3-Hydroxytetradecanoyl-[acyl-carrier protein] -> Water + trans-Tetradec-2-enoyl-[acyl-carrier protein] | cytosol | 4.2.1.59 | - | -
enoyl-[acyl-carrier-protein] reductase (NADH) (n-C14:0) | proton + Nicotinamide adenine dinucleotide - reduced + trans-Tetradec-2-enoyl-[acyl-carrier protein] -> Myristoyl-ACP (n-C14:0ACP) + Nicotinamide adenine dinucleotide | cytosol | 1.3.1.9 | IG5_RS10375 | -
3-oxoacyl-[acyl-carrier-protein] synthase (n-C16:0) | proton + Malonyl-[acyl-carrier protein] + Myristoyl-ACP (n-C14:0ACP) -> 3-Oxohexadecanoyl-[acyl-carrier protein] + acyl carrier protein + Carbon dioxide | cytosol | 2.3.1.41 | IG5_RS10160 and IG5_RS10165 | -
3-oxoacyl-[acyl-carrier-protein] reductase (n-C16:0) | 3-Oxohexadecanoyl-[acyl-carrier protein] + proton + Nicotinamide adenine dinucleotide phosphate - reduced <-> R-3-hydroxypalmitoyl-[acyl-carrier protein] + Nicotinamide adenine dinucleotide phosphate | cytosol | 1.1.1.100 | IG5_RS15665 or IG5_RS24210 or IG5_RS03660 or IG5_RS27205 or IG5_RS21475 or IG5_RS13790 or IG5_RS23355 | -
3-hydroxyacyl-[acyl-carrier-protein] dehydratase (n-C16:0) | R-3-hydroxypalmitoyl-[acyl-carrier protein] -> Water + trans-Hexadec-2-enoyl-[acyl-carrier protein] | cytosol | 4.2.1.59 | - | -
enoyl-[acyl-carrier-protein] reductase (NADH) (n-C16:0) | proton + Nicotinamide adenine dinucleotide - reduced + trans-Hexadec-2-enoyl-[acyl-carrier protein] -> Nicotinamide adenine dinucleotide + Palmitoyl-ACP (n-C16:0ACP) | cytosol | 1.3.1.9 | IG5_RS10375 | -
3-oxoacyl-[acyl-carrier-protein] synthase (n-C18:0) | proton + Malonyl-[acyl-carrier protein] + Palmitoyl-ACP (n-C16:0ACP) -> 3-Oxooctadecanoyl-[acyl-carrier protein] + acyl carrier protein + Carbon dioxide | cytosol | 2.3.1.41 | IG5_RS10165 and IG5_RS10160 | -
3-oxoacyl-[acyl-carrier-protein] reductase (n-C18:0) | 3-Oxooctadecanoyl-[acyl-carrier protein] + proton + Nicotinamide adenine dinucleotide phosphate - reduced <-> (R)-3-Hydroxyoctadecanoyl-[acyl-carrier protein] + Nicotinamide adenine dinucleotide phosphate | cytosol | 1.1.1.100 | IG5_RS15665 or IG5_RS13790 or IG5_RS23355 or IG5_RS21475 or IG5_RS27205 or IG5_RS03660 or IG5_RS24210 | -
3-hydroxyacyl-[acyl-carrier-protein] dehydratase (n-C18:0) | (R)-3-Hydroxyoctadecanoyl-[acyl-carrier protein] -> Water + trans-octadec-2-enoyl-[acyl-carrier protein] | cytosol | 4.2.1.59 | - | -
enoyl-[acyl-carrier-protein] reductase (NADH) (n-C18:0) | proton + Nicotinamide adenine dinucleotide - reduced + trans-octadec-2-enoyl-[acyl-carrier protein] -> Nicotinamide adenine dinucleotide + Octadecanoyl-ACP (n-C18:0ACP) | cytosol | 1.3.1.9 | IG5_RS10375 | -

Genes: IG5_RS27205, IG5_RS24210, IG5_RS03660, IG5_RS23355, IG5_RS13790, IG5_RS21475, IG5_RS15665, IG5_RS10160, IG5_RS10165, IG5_RS10375, WP_000025016.1, WP_000454188.1, WP_000776365.1, WP_000914174.1, IG5_RS26705, WP_000911298.1, WP_001067920.1, IG5_RS10840, WP_000939822.1, IG5_RS19140, IG5_RS08925, IG5_RS00525, WP_000414726.1, WP_001055206.1, IG5_RS08905, IG5_RS17615, WP_000980193.1, IG5_RS19130, IG5_RS09830, IG5_RS21820, WP_000281987.1, IG5_RS26715, IG5_RS20815, IG5_RS16590, IG5_RS19145, WP_000486372.1